Pathway: Cobalamin transport and metabolism - Granulibacter bethesdensis CGDNIH2
KEGG pathway gbh04980
Organism: Granulibacter bethesdensis CGDNIH2 (Prokaryotes > Bacteria > Alphaproteobacteria > Granulibacter)
The steps and any description are KEGG's general ones. This genome's genes are matched to them by orthology.
Only part of this genome's gene assignments is listed here.
Class: Organismal Systems > Digestive system

## Interactions and regulation (reference wiring, genes placed by orthology)
GbCGDNIH2_0095 [MMAB] activates Cob(II)alamin by binding.

## Genes
GbCGDNIH2_0151: 5-methyltetrahydrofolate--homocysteine methyltransferase [K00548; EC 2.1.1.13]
GbCGDNIH2_0095: Cobalamin adenosyltransferase family protein [K00798; EC 2.5.1.17]
